oleate biosynthesis I (plants) in an organism or community that the file does not name
Subsystem of sbicolor_plastidial_model_noOrganellar (samseaver/omic_amn_mm), a genome-scale metabolic model of an organism or community that the file does not name. It holds 3 reactions and 10 genes.
The model file names no subsystems; reactions are grouped by the subsystem or pathway that their identifiers have in BiGG, VMH, KEGG or MetaCyc, so a group may be only a fragment of its pathway.

1. RXN-7903 (rxn24508_d0), EC 1.14.19.2
   O2 + Stearoyl-[acyl-carrier protein] + Reduced-ferredoxins <=> 2 H2O + O-(S-(9Z)-octadecenoylpantetheine-4'-phosphoryl)-L-serine residue + Oxidized-ferredoxins  (d0)
   Genes: Sobic.003G404000 or Sobic.006G048700 or Sobic.004G153300

2. Acyl-[acyl-carrier protein] hydrolase (rxn17803_d0), EC 3.1.2.14
   O-(S-(9Z)-octadecenoylpantetheine-4'-phosphoryl)-L-serine residue + H2O + H+ <=> Oleate + ACP  (d0)
   Genes: Sobic.010G033300 or Sobic.002G256900 or Sobic.010G180400 or Sobic.002G256800 or Sobic.004G088100

3. acyl coa transferase (c18:1(c9)) (rxn12282_d0), EC 6.2.1.3
   Oleate + ATP + CoA => cis-octadec-9-enoyl-coa + PPi + AMP + H+  (d0)
   Genes: Sobic.008G051300 or Sobic.005G054900

Genes: Sobic.008G051300, Sobic.005G054900, Sobic.010G033300, Sobic.002G256900, Sobic.010G180400, Sobic.002G256800, Sobic.004G088100, Sobic.003G404000, Sobic.006G048700, Sobic.004G153300